Cyanoamino acid metabolism - Bacillus sp. BS34A
KEGG pathway bacl00460
Organism: Bacillus sp. BS34A (Prokaryotes > Bacteria > Bacilli > Bacillus)
Derived from the reference map by orthology, which does not show that the pathway is active here.
Class: Metabolism > Metabolism of other amino acids

[Reactions]
- L-Asparagine => L-Aspartate. L-Asparagine + H2O <=> L-Aspartate + Ammonia (R00485, EC 3.5.1.1). Catalysed by L-asparaginase: ansZ (BS34A_03240), ansA (BS34A_25910).
- 3-Cyano-L-alanine => gamma-Glutamyl-beta-cyanoalanine. 3-Cyano-L-alanine + L-Glutamate <=> gamma-Glutamyl-beta-cyanoalanine + H2O (R03970, EC 2.3.2.2). Catalysed by gamma-glutamyltranspeptidase / glutathione hydrolase: ggt (BS34A_20400).
- 3-Aminopropiononitrile => gamma-Glutamyl-beta-aminopropiononitrile. 3-Aminopropiononitrile + L-Glutamate <=> gamma-Glutamyl-beta-aminopropiononitrile + H2O (R03971, EC 2.3.2.2). Catalysed by gamma-glutamyltranspeptidase / glutathione hydrolase: ggt.
- Glycine <=> L-Serine. 5,10-Methylenetetrahydrofolate + Glycine + H2O <=> Tetrahydrofolate + L-Serine (R00945, EC 2.1.2.1). Catalysed by glycine hydroxymethyltransferase: glyA (BS34A_40050).
